# Styrene degradation - Klebsiella pneumoniae subsp. rhinoscleromatis SB3432
KEGG pathway kpr00643
Organism: Klebsiella pneumoniae subsp. rhinoscleromatis SB3432 (Prokaryotes > Bacteria > Enterobacteria > Klebsiella)
Derived from the reference map by orthology, which does not show that the pathway is active here.
Class: Metabolism > Xenobiotics biodegradation and metabolism

Reactions:
* Lactoyl-CoA => (S)-Lactate. Lactoyl-CoA + Acetate <=> (S)-Lactate + Acetyl-CoA (R05508, EC 2.8.3.1). Catalysed by propionate CoA-transferase: unnamed protein product (KPR_2599).
* Phenylacetaldehyde => Phenylacetic acid. Phenylacetaldehyde + NAD+ + H2O <=> Phenylacetic acid + NADH + H+ (R02536, EC 1.2.1.39). Catalysed by phenylacetaldehyde dehydrogenase: unnamed protein product (KPR_4020), feaB (KPR_2880).
